Azorhizobium_SEED_model (AzizBenA/iABA974_SoF1_GEM): Phenylalanine, tyrosine and tryptophan biosynthesis
Organism: an organism or community that the file does not name
19 reactions and 19 genes.
The model file names no subsystems; reactions are grouped by the subsystem or pathway that their identifiers have in BiGG, VMH, KEGG or MetaCyc, so a group may be only a fragment of its pathway.

- ATP + Shikimate <=> ADP + H+ + 3-phosphoshikimate in the cytosol_0. ATP:shikimate 3-phosphotransferase (EC 2.7.1.71), encoded by fig|6666666.1103130.peg.1242.
- 3-phosphoshikimate + Phosphoenolpyruvate => 5-O--1-Carboxyvinyl-3-phosphoshikimate + Phosphate in the cytosol_0. Phosphoenolpyruvate 3 phosphoshikimate 5 O 1 carboxyvinyl transferase (EC 2.5.1.19), encoded by unknown gene.
- 5-O--1-Carboxyvinyl-3-phosphoshikimate => Phosphate + Chorismate in the cytosol_0. 5 O 1 Carboxyvinyl 3 phosphoshikimate phosphate lyase chorismate forming (EC 4.2.3.5), encoded by fig|6666666.1103130.peg.3533.
- L-Glutamine + Chorismate => Pyruvate + L-Glutamate + H+ + Anthranilate in the cytosol_0. Chorismate pyruvate-lyase (amino-accepting) (EC 4.1.3.27), encoded by fig|6666666.1103130.peg.3072 and fig|6666666.1103130.peg.3071.
- Anthranilate + PRPP => PPi + H+ + N-5-phosphoribosyl-anthranilate in the cytosol_0. N 5 Phospho D ribosylanthranilate pyrophosphate phosphoribosyl transferase (EC 2.4.2.18), encoded by fig|6666666.1103130.peg.3073.
- N-5-phosphoribosyl-anthranilate <=> 1-(2-carboxyphenylamino)-1-deoxyribulose 5-phosphate in the cytosol_0. N-(5-Phospho-beta-D-ribosyl)anthranilate ketol-isomerase (EC 5.3.1.24), encoded by fig|6666666.1103130.peg.4613 or fig|6666666.1103130.peg.2685.
- H+ + 1-(2-carboxyphenylamino)-1-deoxyribulose 5-phosphate => H2O + CO2 + Indoleglycerol phosphate in the cytosol_0. 1 2 Carboxyphenylamino 1 deoxy D ribulose 5 phosphate carboxy lyasecyclizing (EC 4.1.1.48), encoded by fig|6666666.1103130.peg.3074.
- Indoleglycerol phosphate <=> Glyceraldehyde3-phosphate + indol in the cytosol_0. 1S 2R 1 C indol 3 ylglycerol 3 phosphate D glyceraldehyde 3 phosphate lyase (EC 4.1.2.8, 4.2.1.20), encoded by (fig|6666666.1103130.peg.4610 and fig|6666666.1103130.peg.4612) or fig|6666666.1103130.peg.3182.
- L-Serine + indol => H2O + L-Tryptophan in the cytosol_0. L serine hydro lyase adding indole L tryptophan forming (EC 4.2.1.122, 4.2.1.20), encoded by (fig|6666666.1103130.peg.4612 and fig|6666666.1103130.peg.4610) or fig|6666666.1103130.peg.3182.
- NH3 + Chorismate => H2O + Pyruvate + H+ + Anthranilate in the cytosol_0. chorismate pyruvate lyase amino accepting anthranilate forming (EC 4.1.3.27), encoded by fig|6666666.1103130.peg.3071 and fig|6666666.1103130.peg.3072.
- NADP + Shikimate <=> NADPH + H+ + 3-Dehydroshikimate in the cytosol_0. Shikimate NADP plus 3 oxidoreductase (EC 1.1.1.25, 1.1.1.282), encoded by fig|6666666.1103130.peg.679.
- Oxaloacetate + Pretyrosine <=> L-Aspartate + Prephenate in the cytosol_0. L arogenate 2 oxoglutarate aminotransferase (EC 2.6.1.57, 2.6.1.78), encoded by fig|6666666.1103130.peg.1056.
- NAD + Prephenate => NADH + CO2 + p-hydroxyphenylpyruvate in the cytosol_0. Prephenate:NAD+ oxidoreductase(decarboxylating) (EC 1.3.1.12), encoded by fig|6666666.1103130.peg.1057.
- NADP + Prephenate => NADPH + CO2 + p-hydroxyphenylpyruvate in the cytosol_0. Prephenate:NADP+ oxidoreductase(decarboxylating) (EC 1.3.1.13), encoded by fig|6666666.1103130.peg.1057.
- H+ + Prephenate => H2O + CO2 + Phenylpyruvate in the cytosol_0. prephenate hydro lyase decarboxylating phenylpyruvate forming (EC 4.2.1.51, 4.2.1.91), encoded by fig|6666666.1103130.peg.737 or fig|6666666.1103130.peg.1972.
- H+ + Pretyrosine => H2O + CO2 + L-Phenylalanine in the cytosol_0. L arogenate hydro lyase decarboxylating L phenylalanine forming (EC 4.2.1.51, 4.2.1.91), encoded by fig|6666666.1103130.peg.1972.
- H2O + Phosphoenolpyruvate + D-Erythrose4-phosphate => Phosphate + DAHP in the cytosol_0. Phosphoenolpyruvate D erythrose 4 phosphate C 1 carboxyvinyltransferase phosphate hydrolysing 2 carboxy 2 oxoethyl forming (EC 2.5.1.54, 4.1.2.15), encoded by unknown genes and fig|6666666.1103130.peg.2028.
- DAHP => Phosphate + 5-Dehydroquinate in the cytosol_0. 2 Dehydro 3 deoxy D arabino heptonate 7 phosphate phosphate lyase cyclyzing (EC 4.2.3.4), encoded by fig|6666666.1103130.peg.1243.
- 5-Dehydroquinate => H2O + 3-Dehydroshikimate in the cytosol_0. 3-Dehydroquinate hydro-lyase (EC 4.2.1.10), encoded by fig|6666666.1103130.peg.1734.

Genes: fig|6666666.1103130.peg.4610, fig|6666666.1103130.peg.4612, fig|6666666.1103130.peg.3182, fig|6666666.1103130.peg.1242, fig|6666666.1103130.peg.1057, fig|6666666.1103130.peg.1243, fig|6666666.1103130.peg.3072, fig|6666666.1103130.peg.3071, fig|6666666.1103130.peg.679, fig|6666666.1103130.peg.737, fig|6666666.1103130.peg.1972, fig|6666666.1103130.peg.3533, fig|6666666.1103130.peg.1056, fig|6666666.1103130.peg.4613, fig|6666666.1103130.peg.2685, fig|6666666.1103130.peg.3073, fig|6666666.1103130.peg.1734, fig|6666666.1103130.peg.2028, fig|6666666.1103130.peg.3074